40041.89 (emmamglass/PATHGENN): Phenylalanine metabolism
Organism: Streptococcus equi subsp. zooepidemicus
10 reactions and 13 genes.
The model file names no subsystems; reactions are grouped by the subsystem or pathway that their identifiers have in BiGG, VMH, KEGG or MetaCyc, so a group may be only a fragment of its pathway.
Gene identifiers with a prefix, such as nct:NMSP_1125, appear to be sequence matches in KEGG and can belong to other species.

1. Phenylalanine Transaminase (rxn38254_c), EC 2.6.1.1, 2.6.1.5, 2.6.1.57
   L-Glutamate + Phenylpyruvate <-> 2-Oxoglutarate + L-Phenylalanine  (cytosol)
   Genes: nct:NMSP_1125 or mdv:C5Q96_00430

2. 2-phenylacetamide amidohydrolase (rxn32389_c), EC 3.5.1.4
   2-Phenylacetamide + H2O + H+ <-> NH3 + PACT  (cytosol)
   Genes: seu:SEQ_1347 or lagg:B0E33_10030 or vei:Veis_0353

3. Phenylacetate-Coa Ligase (rxn30045_c), EC 6.2.1.30
   PACT + ATP + CoA -> PPi + AMP + 2 H+ + Phenylacetyl-CoA  (cytosol)
   Genes: dalk:DSCA_28400 or dwd:DSCW_47150 or dba:Dbac_1405

4. R09840 (rxn16681_c), EC 3.1.2.-
   Phenylacetyl-CoA + H2O -> 2-phenylacetate + CoA + H+  (cytosol)
   Genes: fro:AALO17_26310

5. Caffeoyl-CoA O-methyltransferase (rxn33688_c), EC 2.1.1.104
   Caffeoyl-CoA + S-Adenosyl-L-methionine <-> Feruloyl-CoA + S-Adenosyl-homocysteine + H+  (cytosol)
   Genes: bsto:C0V70_03435

6. trans-Cinnamate,NADH:oxygen oxidoreductase (2,3-hydroxylating) (rxn04598_c), EC 1.14.12.19
   (E)-Cinnamate + NADH + O2 + H+ -> cis-3-(3-Carboxyethenyl)-3,5-cyclohexadiene-1,2-diol + NAD  (cytosol)
   Genes: ffa:FFWV33_14990

7. 3-phenylpropanoate,NADH:oxygen oxidoreductase (2,3-hydroxylating) (rxn04597_c), EC 1.14.12.19
   Phenylpropanoate + NADH + O2 + H+ -> cis-3-(3-carboxyethyl)-3,5-cyclohexadiene-1,2-diol + NAD  (cytosol)
   Genes: ffa:FFWV33_14990

8. Acetaldehyde Dehydrogenase (Acetylating) (rxn32711_c), EC 1.2.1.10
   NAD + CoA + Acetaldehyde <-> NADH + Acetyl-CoA + H+  (cytosol)
   Genes: sezo:SeseC_00051

9. 2,3-Dehydroadipyl-Coa Hydratase (rxn37816_c), EC 4.2.1.17
   (3S)-3-Hydroxyadipyl-CoA <-> 5-Carboxy-2-pentenoyl-CoA + H2O  (cytosol)
   Genes: dex:HWD60_13890

10. Phenylpyruvate Decarboxylase (rxn20539_c), EC 4.1.1.-, 4.1.1.43, 4.1.4.3
   H+ + Phenylpyruvate -> CO2 + alpha-Tolualdehyde  (cytosol)